One subsystem of KBase model GCF_000484535.1, a genome-scale metabolic model of Gloeobacter kilaueensis JS1: 4 reactions and 6 genes.
The model file names no subsystems; reactions are grouped by the subsystem or pathway that their identifiers have in BiGG, VMH, KEGG or MetaCyc, so a group may be only a fragment of its pathway.

1. 3-Hydroxypropionyl-CoA hydro-lyase, EC 4.2.1.116, 4.2.1.17
   3-Hydroxypropanoyl-CoA ⇌ H2O + Acrylyl-CoA  (cytosol)
   Genes: GKIL_RS08870 and GKIL_RS08875

2. L-aspartate 1-carboxy-lyase (beta-alanine-forming), EC 4.1.1.11, 4.1.1.15
   L-Aspartate + H+ → CO2 + beta-Alanine  (cytosol)
   Genes: GKIL_RS17825

3. 3-aminopropanal:NAD+ oxidoreductase, EC 1.2.1.-, 1.2.1.19, 1.2.1.3
   NADH + 2 H+ + beta-Alanine ⇌ H2O + NAD + 3-Aminopropanal  (cytosol)
   Genes: GKIL_RS14535 and GKIL_RS00185

4. (R)-Pantoate:beta-alanine ligase (AMP-forming), EC 6.3.2.1
   ATP + beta-Alanine + Pantoate → PPi + AMP + 2 H+ + PAN  (cytosol)
   Genes: GKIL_RS07350

Genes: GKIL_RS08870, GKIL_RS08875, GKIL_RS17825, GKIL_RS14535, GKIL_RS00185, GKIL_RS07350

Subsystem: beta-Alanine metabolism